# Metabolic pathways - Acropora millepora (part 3 of 10)
KEGG pathway amil01100
Organism: Acropora millepora (Eukaryotes > Animals > other Eumetazoa > Cnidarians)
Projected from a reference pathway through KEGG orthologs, so not all of it need apply to this organism.

[Tryptophan metabolism, tryptophan => kynurenine => 2-aminomuconate (module M00038, complete in this genome)]
Step 7: 2-Aminomuconate semialdehyde <=> 2-Aminomuconate. 2-Aminomuconate semialdehyde + NAD+ + H2O <=> 2-Aminomuconate + H+ + NADH (R03889, EC 1.2.1.32). Catalysed by aminomuconate-semialdehyde dehydrogenase: 114970094, 122962276.

[C5 isoprenoid biosynthesis, mevalonate pathway (module M00095, complete in this genome)]
Step 1: Acetyl-CoA <=> Acetoacetyl-CoA. Reaction R00238 (114954665, 114959648, 114977314, 114960382), as in step 28 of module M00087.
Step 2: Acetoacetyl-CoA + Acetyl-CoA <=> (S)-3-Hydroxy-3-methylglutaryl-CoA. (S)-3-Hydroxy-3-methylglutaryl-CoA + CoA <=> Acetyl-CoA + H2O + Acetoacetyl-CoA (R01978, EC 2.3.3.10). Catalysed by hydroxymethylglutaryl-CoA synthase: 114976927.
Step 3: (S)-3-Hydroxy-3-methylglutaryl-CoA <=> (R)-Mevalonate. (R)-Mevalonate + CoA + 2 NADP+ <=> (S)-3-Hydroxy-3-methylglutaryl-CoA + 2 NADPH + 2 H+ (R02082, EC 1.1.1.34). Catalysed by hydroxymethylglutaryl-CoA reductase (NADPH): 114954020.
Step 4: (R)-Mevalonate <=> (R)-5-Phosphomevalonate. ATP + (R)-Mevalonate <=> ADP + (R)-5-Phosphomevalonate (R02245, EC 2.7.1.36). Catalysed by mevalonate kinase: 114976839.
Step 5: (R)-5-Phosphomevalonate <=> (R)-5-Diphosphomevalonate. ATP + (R)-5-Phosphomevalonate <=> ADP + (R)-5-Diphosphomevalonate (R03245, EC 2.7.4.2). Catalysed by phosphomevalonate kinase: 122948044.
Step 6: (R)-5-Diphosphomevalonate <=> Isopentenyl diphosphate. ATP + (R)-5-Diphosphomevalonate <=> ADP + Orthophosphate + Isopentenyl diphosphate + CO2 (R01121, EC 4.1.1.33). Catalysed by diphosphomevalonate decarboxylase: 114965123.
Step 7: Isopentenyl diphosphate <=> Dimethylallyl diphosphate (R01123, EC 5.3.3.2). Catalysed by isopentenyl-diphosphate Delta-isomerase: 114964617.

[Pyrimidine degradation, uracil => beta-alanine, thymine => 3-aminoisobutanoate (module M00046, complete in this genome)]
Step 1: Uracil <=> 5,6-Dihydrouracil. 5,6-Dihydrouracil + NADP+ <=> Uracil + NADPH + H+ (R00978, EC 1.3.1.2). Catalysed by dihydropyrimidine dehydrogenase (NADP+): 114961385.
Step 2: 5,6-Dihydrouracil <=> 3-Ureidopropionate. 5,6-Dihydrouracil + H2O <=> 3-Ureidopropionate (R02269, EC 3.5.2.2). Catalysed by dihydropyrimidinase: 114967113.
Step 3: 3-Ureidopropionate <=> beta-Alanine. 3-Ureidopropionate + H2O <=> beta-Alanine + CO2 + Ammonia (R00905, EC 3.5.1.6). Catalysed by beta-ureidopropionase: 114960195.
Step 4: New starting compound: Thymine <=> (R)-5,6-Dihydrothymine. (R)-5,6-Dihydrothymine + NADP+ <=> Thymine + NADPH + H+ (R01415, EC 1.3.1.2). Catalysed by dihydropyrimidine dehydrogenase (NADP+): 114961385.
Step 5: (R)-5,6-Dihydrothymine <=> (R)-3-Ureidoisobutyrate. (R)-5,6-Dihydrothymine + H2O <=> (R)-3-Ureidoisobutyrate (R03055, EC 3.5.2.2). Catalysed by dihydropyrimidinase: 114967113.
Step 6: (R)-3-Ureidoisobutyrate <=> (R)-3-Amino-2-methylpropanoate. (R)-3-Ureidoisobutyrate + H2O <=> (R)-3-Amino-2-methylpropanoate + CO2 + Ammonia (R04666, EC 3.5.1.6). Catalysed by beta-ureidopropionase: 114960195.

[Tetrahydrobiopterin biosynthesis, GTP => BH4 (module M00842, complete in this genome)]
Step 1: GTP <=> Formamidopyrimidine nucleoside triphosphate. GTP + H2O <=> Formamidopyrimidine nucleoside triphosphate (R00428, EC 3.5.4.16). Catalysed by GTP cyclohydrolase IA: 114962598.
Step 2: Formamidopyrimidine nucleoside triphosphate <=> 2,5-Diaminopyrimidine nucleoside triphosphate. Formamidopyrimidine nucleoside triphosphate + H2O <=> 2,5-Diaminopyrimidine nucleoside triphosphate + Formate (R05046, EC 3.5.4.16). Catalysed by GTP cyclohydrolase IA: 114962598.
Step 3: 2,5-Diaminopyrimidine nucleoside triphosphate <=> 2,5-Diamino-6-(5'-triphosphoryl-3',4'-trihydroxy-2'-oxopentyl)-amino-4-oxopyrimidine (R05048, EC 3.5.4.16). Catalysed by GTP cyclohydrolase IA: 114962598.
Step 4: 2,5-Diamino-6-(5'-triphosphoryl-3',4'-trihydroxy-2'-oxopentyl)-amino-4-oxopyrimidine <=> 7,8-Dihydroneopterin 3'-triphosphate. 7,8-Dihydroneopterin 3'-triphosphate + H2O <=> 2,5-Diamino-6-(5'-triphosphoryl-3',4'-trihydroxy-2'-oxopentyl)-amino-4-oxopyrimidine (R04639, EC 3.5.4.16). Catalysed by GTP cyclohydrolase IA: 114962598.
Step 5: 7,8-Dihydroneopterin 3'-triphosphate <=> 6-Pyruvoyltetrahydropterin. 7,8-Dihydroneopterin 3'-triphosphate <=> 6-Pyruvoyltetrahydropterin + Triphosphate (R04286, EC 4.2.3.12). Catalysed by 6-pyruvoyltetrahydropterin/6-carboxytetrahydropterin synthase: 114972416, 114977768.
Step 6: 6-Pyruvoyltetrahydropterin <=> Tetrahydrobiopterin. Tetrahydrobiopterin + 2 NADP+ <=> 6-Pyruvoyltetrahydropterin + 2 NADPH + 2 H+ (R08208, EC 1.1.1.153). Catalysed by sepiapterin reductase: 114966153.

[Pyrimidine deoxyribonucleotide biosynthesis, UDP => dTTP (module M00938, complete in this genome)]
Step 1: UDP <=> dUDP. Reaction R02018 (114955645, 114960385), as in step 7 of module M00053.
Step 2: dUDP <=> dUTP. Reaction R02331 (114953545, 114957918, 114960342, 114959684), as in step 8 of module M00053.
Step 3: dUTP <=> dUMP. dUTP + H2O <=> dUMP + Diphosphate (R02100, EC 3.6.1.23). Catalysed by dUTP diphosphatase: 114958836.
Step 4: dUMP <=> dTMP. dUMP + 5,10-Methylenetetrahydrofolate <=> Dihydrofolate + dTMP (R02101, EC 2.1.1.45). Catalysed by thymidylate synthase: 114953187.
Step 5: dTMP <=> dTDP. ATP + dTMP <=> ADP + dTDP (R02094, EC 2.7.4.9). Catalysed by dTMP kinase: 114956815.
Step 6: dTDP <=> dTTP. ATP + dTDP <=> ADP + dTTP (R02093, EC 2.7.4.6). Catalysed by nucleoside-diphosphate kinase: 114953545, 114957918, 114960342; adenylate/nucleoside-diphosphate kinase: 114959684.

[Urea cycle (module M00029, complete in this genome)]
Step 1: Ammonia <=> Carbamoyl phosphate. 2 ATP + Ammonia + CO2 + H2O <=> 2 ADP + Orthophosphate + Carbamoyl phosphate (R00149, EC 6.3.4.16). Catalysed by carbamoyl-phosphate synthase (ammonia): 114968085.
Step 2: Carbamoyl phosphate + L-Ornithine <=> L-Citrulline. Carbamoyl phosphate + L-Ornithine <=> Orthophosphate + L-Citrulline (R01398, EC 2.1.3.3). Catalysed by ornithine carbamoyltransferase: 114949472.
Step 3: L-Citrulline + L-Aspartate <=> N-(L-Arginino)succinate. ATP + L-Citrulline + L-Aspartate <=> AMP + Diphosphate + N-(L-Arginino)succinate (R01954, EC 6.3.4.5). Catalysed by argininosuccinate synthase: 114963430.
Step 4: N-(L-Arginino)succinate <=> L-Arginine + Fumarate. N-(L-Arginino)succinate <=> Fumarate + L-Arginine (R01086, EC 4.3.2.1). Catalysed by argininosuccinate lyase: 114953262.
Step 5: L-Arginine <=> L-Ornithine + Urea. L-Arginine + H2O <=> L-Ornithine + Urea (R00551, EC 3.5.3.1). Catalysed by arginase: 114956587.

[Guanine ribonucleotide biosynthesis, IMP => GDP,GTP (module M00050, complete in this genome)]
Step 1: IMP <=> Xanthosine 5'-phosphate. IMP + NAD+ + H2O <=> Xanthosine 5'-phosphate + NADH + H+ (R01130, EC 1.1.1.205). Catalysed by IMP dehydrogenase: 114959958, 114976024.
Step 2: Xanthosine 5'-phosphate <=> GMP. ATP + Xanthosine 5'-phosphate + Ammonia <=> AMP + Diphosphate + GMP (R01230, EC 6.3.5.2). Catalysed by GMP synthase (glutamine-hydrolysing): 114967504. Alternatively: ATP + Xanthosine 5'-phosphate + L-Glutamine + H2O <=> AMP + Diphosphate + GMP + L-Glutamate (R01231, EC 6.3.5.2). Catalysed by GMP synthase (glutamine-hydrolysing): 114967504.
Step 3: GMP <=> GDP. ATP + GMP <=> ADP + GDP (R00332, EC 2.7.4.8). Catalysed by guanylate kinase: 114966854, 122948470.
Step 4: GDP <=> GTP. ATP + GDP <=> ADP + GTP (R00330, EC 2.7.4.6). Catalysed by nucleoside-diphosphate kinase: 114953545, 114957918, 114960342; adenylate/nucleoside-diphosphate kinase: 114959684.

[Pyrimidine ribonucleotide biosynthesis, UMP => UDP/UTP,CDP/CTP (module M00052, complete in this genome)]
Step 1: UMP <=> UDP. ATP + UMP <=> ADP + UDP (R00158, EC 2.7.4.14). Catalysed by UMP-CMP kinase: 114948003.
Step 2: UDP <=> UTP. ATP + UDP <=> ADP + UTP (R00156, EC 2.7.4.6). Catalysed by nucleoside-diphosphate kinase: 114953545, 114957918, 114960342; adenylate/nucleoside-diphosphate kinase: 114959684.
Step 3: UTP <=> CTP. ATP + UTP + Ammonia <=> ADP + Orthophosphate + CTP (R00571, EC 6.3.4.2). Catalysed by CTP synthase: 114949904. Alternatively: ATP + UTP + L-Glutamine + H2O <=> ADP + Orthophosphate + CTP + L-Glutamate (R00573, EC 6.3.4.2). Catalysed by CTP synthase: 114949904.
Step 4: CTP <=> CDP. ATP + CDP <=> ADP + CTP (R00570, EC 2.7.4.6). Catalysed by nucleoside-diphosphate kinase: 114953545, 114957918, 114960342; adenylate/nucleoside-diphosphate kinase: 114959684.

[Tyrosine degradation, tyrosine => homogentisate (module M00044, complete in this genome)]
Step 1: L-Tyrosine <=> 3-(4-Hydroxyphenyl)pyruvate. L-Tyrosine + 2-Oxoglutarate <=> 3-(4-Hydroxyphenyl)pyruvate + L-Glutamate (R00734, EC 2.6.1.1, 2.6.1.5). Catalysed by tyrosine aminotransferase: 114953265, 114954204; aspartate aminotransferase, cytoplasmic: 114967977; aspartate aminotransferase, mitochondrial: 114977218.
Step 2: 3-(4-Hydroxyphenyl)pyruvate <=> Homogentisate. 3-(4-Hydroxyphenyl)pyruvate + Oxygen <=> Homogentisate + CO2 (R02521, EC 1.13.11.27). Catalysed by 4-hydroxyphenylpyruvate dioxygenase: 114957981.
Step 3: Homogentisate <=> 4-Maleylacetoacetate. Homogentisate + Oxygen <=> 4-Maleylacetoacetate (R02519, EC 1.13.11.5). Catalysed by homogentisate 1,2-dioxygenase: 114968058.
Step 4: 4-Maleylacetoacetate <=> 4-Fumarylacetoacetate (R03181, EC 5.2.1.2). Catalysed by maleylacetoacetate isomerase: 114956770.
Step 5: 4-Fumarylacetoacetate <=> Acetoacetate + Fumarate. Acetoacetate + Fumarate <=> 4-Fumarylacetoacetate + H2O (R01364, EC 3.7.1.2). Catalysed by fumarylacetoacetase: 114966406.

[Sphingosine biosynthesis (module M00099, complete in this genome)]
Step 1: Palmitoyl-CoA <=> 3-Dehydrosphinganine. Palmitoyl-CoA + L-Serine <=> 3-Dehydrosphinganine + CoA + CO2 (R01281, EC 2.3.1.50). Catalysed by serine palmitoyltransferase: 114956640, 114956643, 114961308, 114969368, 114969378, 114969397, 114969399.
Step 2: 3-Dehydrosphinganine <=> Sphinganine. Sphinganine + NADP+ <=> 3-Dehydrosphinganine + NADPH + H+ (R02978, EC 1.1.1.102). Catalysed by 3-dehydrosphinganine reductase: 114962137.
Step 3: Sphinganine <=> Dihydroceramide. Acyl-CoA + Sphinganine <=> CoA + Dihydroceramide (R06517, EC 2.3.1.291, 2.3.1.299). Catalysed by sphingoid base N-stearoyltransferase: 114966382; sphingoid base N-palmitoyltransferase: 114965228.
Step 4: Dihydroceramide <=> N-Acylsphingosine. Dihydroceramide + 2 Ferrocytochrome b5 + Oxygen + 2 H+ <=> N-Acylsphingosine + 2 Ferricytochrome b5 + 2 H2O (R06519, EC 1.14.19.17). Catalysed by sphingolipid 4-desaturase/C4-monooxygenase: 114953604, 114953605, 114966289, 114966290, 114966351.
Step 5: N-Acylsphingosine <=> Sphingosine. N-Acylsphingosine + H2O <=> Fatty acid + Sphingosine (R01494, EC 3.5.1.23). Catalysed by alkaline ceramidase: 114972173; acid ceramidase: 114955375.

[N-glycan precursor trimming (module M00073, complete in this genome)]
Step 1: (Glc)3 (GlcNAc)2 (Man)9 (Asn)1 <=> (Glc)2 (GlcNAc)2 (Man)9 (Asn)1. H2O + G00009 <=> beta-D-Glucose + G00171 (R05979, EC 3.2.1.106). Catalysed by mannosyl-oligosaccharide glucosidase: 114960255.
Step 2: (Glc)2 (GlcNAc)2 (Man)9 (Asn)1 <=> (Glc)1 (GlcNAc)2 (Man)9 (Asn)1. H2O + G00171 <=> D-Glucose + G00010 (R05980, EC 3.2.1.207). Catalysed by mannosyl-oligosaccharide alpha-1,3-glucosidase: 114967227.
Step 3: (Glc)1 (GlcNAc)2 (Man)9 (Asn)1 <=> (GlcNAc)2 (Man)9 (Asn)1. H2O + G00010 <=> D-Glucose + G00011 (R05981, EC 3.2.1.207). Catalysed by mannosyl-oligosaccharide alpha-1,3-glucosidase: 114967227.
Step 4: (GlcNAc)2 (Man)9 (Asn)1 <=> (GlcNAc)2 (Man)8 (Asn)1. H2O + G00011 <=> D-Mannose + G10694 (R06722, EC 3.2.1.209). Catalysed by endoplasmic reticulum Man9GlcNAc2 1,2-alpha-mannosidase: 114946959.
Step 5: (GlcNAc)2 (Man)8 (Asn)1 <=> (GlcNAc)2 (Man)5 (Asn)1. G10694 + 3 H2O <=> G00012 + 3 D-Mannose (R12479, EC 3.2.1.113). Catalysed by mannosyl-oligosaccharide alpha-1,2-mannosidase: 114954647, 114954655.

[Keratan sulfate degradation (module M00079, complete in this genome)]
Step 1: Keratan sulfate <=> (Gal)2 (GlcNAc)2 (S)3. Reaction R07805. No gene is listed for this step.
Step 2: (Gal)2 (GlcNAc)2 (S)3 <=> (Gal)2 (GlcNAc)2 (S)2. G01945 + H2O <=> G01977 + Sulfate (R07806, EC 3.1.6.4). Catalysed by N-acetylgalactosamine-6-sulfatase: 114954146.
Step 3: (Gal)2 (GlcNAc)2 (S)2 <=> (Gal)1 (GlcNAc)2 (S)2. G01977 + H2O <=> G13073 + D-Galactose (R07807, EC 3.2.1.23). Catalysed by beta-galactosidase: 114958077, 114964755, 114970389, 114970407, 122953016.
Step 4: (Gal)1 (GlcNAc)2 (S)2 <=> (Gal)1 (GlcNAc)2 (S)1. G13073 + H2O <=> G13074 + Sulfate (R07808, EC 3.1.6.14). Catalysed by N-acetylglucosamine-6-sulfatase: 114968864.
Step 5: (Gal)1 (GlcNAc)2 (S)1 <=> (Gal)1 (GlcNAc)1 (S)1. G13074 + H2O <=> G01391 + N-Acetyl-D-glucosamine (R07809, EC 3.2.1.52). Catalysed by hexosaminidase: 114946993, 114946994, 114953752, 114954478, 114954507, 114970113, 114970115, 122962769.
Alternative to steps 4-5: (Gal)1 (GlcNAc)2 (S)2 <=> (Gal)1 (GlcNAc)1 (S)1. G13073 + H2O <=> G01391 + N-Acetyl-D-glucosamine 6-sulfate (R07810, EC 3.2.1.52). Catalysed by hexosaminidase: 114946993, 114946994, 114953752, 114954478, 114954507, 114970113, 114970115, 122962769.

[Guanine ribonucleotide degradation, GMP => Urate (module M00959, complete in this genome)]
Step 1: GMP <=> Guanosine. GMP + H2O <=> Guanosine + Orthophosphate (R01227, EC 3.1.3.5). Catalysed by 5'-nucleotidase: 114955557, 114956311; 5'-nucleotidase: 114949936, 114953096.
Step 2: Guanosine <=> Guanine. Guanosine + Orthophosphate <=> Guanine + alpha-D-Ribose 1-phosphate (R02147, EC 2.4.2.1). Catalysed by purine-nucleoside phosphorylase: 114962127; purine-nucleoside/S-methyl-5'-thioadenosine phosphorylase / adenosine deaminase: 114960329.
Step 3: Guanine <=> Xanthine. Guanine + H2O <=> Xanthine + Ammonia (R01676, EC 3.5.4.3). Catalysed by guanine deaminase: 114975929.
Step 4: Xanthine <=> Urate. Reaction R02103 (114963640, 114975650, 114975704), as in step 7 of module M00958. Alternatively: Reaction R02107 (114963640, 114975650, 114975704), as in step 7 of module M00958.

[Adenine ribonucleotide biosynthesis, IMP => ADP,ATP (module M00049, complete in this genome)]
Step 1: IMP <=> N6-(1,2-Dicarboxyethyl)-AMP. GTP + IMP + L-Aspartate <=> GDP + Orthophosphate + N6-(1,2-Dicarboxyethyl)-AMP (R01135, EC 6.3.4.4). Catalysed by adenylosuccinate synthase: 114946789.
Step 2: N6-(1,2-Dicarboxyethyl)-AMP <=> AMP. N6-(1,2-Dicarboxyethyl)-AMP <=> Fumarate + AMP (R01083, EC 4.3.2.2). Catalysed by adenylosuccinate lyase: 114976675.
Step 3: AMP => ADP. ATP + AMP <=> 2 ADP (R00127, EC 2.7.4.3). Catalysed by adenylate kinase: 114947491, 114950996, 114968926; adenylate kinase: 114953834; adenylate/nucleoside-diphosphate kinase: 114959684. Alternatively: Nucleoside triphosphate + AMP <=> NDP + ADP (R00333, EC 2.7.4.10). Catalysed by nucleoside-triphosphate--adenylate kinase: 114971884.
Step 4: ADP <=> ATP. ATP + NDP <=> ADP + Nucleoside triphosphate (R00331, EC 2.7.4.6). Catalysed by nucleoside-diphosphate kinase: 114953545, 114957918, 114960342; adenylate/nucleoside-diphosphate kinase: 114959684.

[Inositol phosphate metabolism, PI=> PIP2 => Ins(1,4,5)P3 => Ins(1,3,4,5)P4 (module M00130, complete in this genome)]
Step 1: 1-Phosphatidyl-D-myo-inositol <=> 1-Phosphatidyl-1D-myo-inositol 4-phosphate. ATP + 1-Phosphatidyl-D-myo-inositol <=> ADP + 1-Phosphatidyl-1D-myo-inositol 4-phosphate (R03361, EC 2.7.1.67). Catalysed by phosphatidylinositol 4-kinase A: 114976871; phosphatidylinositol 4-kinase type 2: 114977593; phosphatidylinositol 4-kinase B: 114955017, 122964014.
Step 2: 1-Phosphatidyl-1D-myo-inositol 4-phosphate <=> 1-Phosphatidyl-D-myo-inositol 4,5-bisphosphate. ATP + 1-Phosphatidyl-1D-myo-inositol 4-phosphate <=> ADP + 1-Phosphatidyl-D-myo-inositol 4,5-bisphosphate (R03469, EC 2.7.1.68). Catalysed by 1-phosphatidylinositol-4-phosphate 5-kinase: 114975935.
Step 3: 1-Phosphatidyl-D-myo-inositol 4,5-bisphosphate <=> D-myo-Inositol 1,4,5-trisphosphate. 1-Phosphatidyl-D-myo-inositol 4,5-bisphosphate + H2O <=> D-myo-Inositol 1,4,5-trisphosphate + 1,2-Diacyl-sn-glycerol (R03435, EC 3.1.4.11). Catalysed by phosphatidylinositol phospholipase C, gamma-1: 114966528, 122958310; phosphatidylinositol phospholipase C, delta: 114959282; phosphatidylinositol phospholipase C, beta: 114975323, 114975324; phosphatidylinositol phospholipase C, eta: 114956021, 114969288.
Step 4: D-myo-Inositol 1,4,5-trisphosphate <=> 1D-myo-Inositol 1,3,4,5-tetrakisphosphate. ATP + D-myo-Inositol 1,4,5-trisphosphate <=> ADP + 1D-myo-Inositol 1,3,4,5-tetrakisphosphate (R03433, EC 2.7.1.127). Catalysed by 1D-myo-inositol-triphosphate 3-kinase: 114953502.

[Inositol phosphate metabolism, Ins(1,3,4,5)P4 => Ins(1,3,4)P3 => myo-inositol (module M00131, complete in this genome)]
Step 1: 1D-myo-Inositol 1,3,4,5-tetrakisphosphate <=> 1D-myo-Inositol 1,3,4-trisphosphate. 1D-myo-Inositol 1,3,4,5-tetrakisphosphate + H2O <=> 1D-myo-Inositol 1,3,4-trisphosphate + Orthophosphate (R03430, EC 3.1.3.56). Catalysed by inositol polyphosphate 5-phosphatase INPP5A: 114967761.
Step 2: 1D-myo-Inositol 1,3,4-trisphosphate <=> D-myo-Inositol 3,4-bisphosphate. 1D-myo-Inositol 1,3,4-trisphosphate + H2O <=> D-myo-Inositol 3,4-bisphosphate + Orthophosphate (R03427, EC 3.1.3.57). Catalysed by inositol polyphosphate 1-phosphatase: 114953045.
Step 3: D-myo-Inositol 3,4-bisphosphate <=> 1D-myo-Inositol 3-phosphate. D-myo-Inositol 3,4-bisphosphate + H2O <=> 1D-myo-Inositol 3-phosphate + Orthophosphate (R04372, EC 3.1.3.66). Catalysed by inositol polyphosphate-4-phosphatase: 114947209.
Step 4: 1D-myo-Inositol 3-phosphate <=> myo-Inositol. 1D-myo-Inositol 3-phosphate + H2O <=> myo-Inositol + Orthophosphate (R01187, EC 3.1.3.25). Catalysed by myo-inositol-1(or 4)-monophosphatase: 114968682.

[C1-unit interconversion, eukaryotes (module M00141, complete in this genome)]
Step 1: Tetrahydrofolate <=> 5,10-Methylenetetrahydrofolate. 5,10-Methylenetetrahydrofolate + Glycine + H2O <=> Tetrahydrofolate + L-Serine (R00945, EC 2.1.2.1). Catalysed by glycine hydroxymethyltransferase: 114957295, 114958218.
Step 2: 5,10-Methylenetetrahydrofolate <=> 5,10-Methenyltetrahydrofolate. 5,10-Methylenetetrahydrofolate + NADP+ <=> 5,10-Methenyltetrahydrofolate + NADPH (R01220, EC 1.5.1.5). Catalysed by methylenetetrahydrofolate dehydrogenase (NADP+) / methenyltetrahydrofolate cyclohydrolase / formyltetrahydrofolate synthetase: 114955603, 122964072.
Step 3: 5,10-Methenyltetrahydrofolate <=> 10-Formyltetrahydrofolate. 5,10-Methenyltetrahydrofolate + H2O <=> 10-Formyltetrahydrofolate + H+ (R01655, EC 3.5.4.9). Catalysed by methylenetetrahydrofolate dehydrogenase (NADP+) / methenyltetrahydrofolate cyclohydrolase / formyltetrahydrofolate synthetase: 114955603, 122964072.
Step 4: 10-Formyltetrahydrofolate <=> Tetrahydrofolate. Tetrahydrofolate + Formate + ATP <=> ADP + Orthophosphate + 10-Formyltetrahydrofolate (R00943, EC 6.3.4.3). Catalysed by methylenetetrahydrofolate dehydrogenase (NADP+) / methenyltetrahydrofolate cyclohydrolase / formyltetrahydrofolate synthetase: 114955603, 122964072.

[Glycosaminoglycan biosynthesis, linkage tetrasaccharide (module M00057, complete in this genome)]
Step 1: [Protein]-L-serine <=> (Xyl)1 (Ser)1. UDP-D-xylose + [Protein]-L-serine <=> UDP + G00154 (R05925, EC 2.4.2.26). Catalysed by protein xylosyltransferase: 114953194.
Step 2: (Xyl)1 (Ser)1 <=> (Gal)1 (Xyl)1 (Ser)1. UDP-D-galactose + G00154 <=> UDP + G00155 (R05926, EC 2.4.1.133). Catalysed by xylosylprotein 4-beta-galactosyltransferase: 114960238.
Step 3: (Gal)1 (Xyl)1 (Ser)1 <=> (Gal)2 (Xyl)1 (Ser)1. UDP-D-galactose + G00155 <=> UDP + G00156 (R05927, EC 2.4.1.134). Catalysed by galactosylxylosylprotein 3-beta-galactosyltransferase: 114971432.
Step 4: (Gal)2 (Xyl)1 (Ser)1 <=> (Gal)2 (GlcA)1 (Xyl)1 (Ser)1. UDP-D-glucuronate + G00156 <=> UDP + G00157 (R05928, EC 2.4.1.135). Catalysed by galactosylgalactosylxylosylprotein 3-beta-glucuronosyltransferase 3: 114957550, 114957552, 114958103.

[Histidine degradation, histidine => N-formiminoglutamate => glutamate (module M00045, complete in this genome)]
Step 1: L-Histidine <=> Urocanate. L-Histidine <=> Urocanate + Ammonia (R01168, EC 4.3.1.3). Catalysed by histidine ammonia-lyase: 114955730.
Step 2: Urocanate <=> 4-Imidazolone-5-propanoate. 4-Imidazolone-5-propanoate <=> Urocanate + H2O (R02914, EC 4.2.1.49). Catalysed by urocanate hydratase: 114955729.
Step 3: 4-Imidazolone-5-propanoate <=> N-Formimino-L-glutamate. 4-Imidazolone-5-propanoate + H2O <=> N-Formimino-L-glutamate (R02288, EC 3.5.2.7). Catalysed by imidazolonepropionase: 114953741.
Step 4: N-Formimino-L-glutamate <=> N-Formyl-L-glutamate. Reaction R02286. No gene is listed for this step.
Step 5: N-Formyl-L-glutamate <=> L-Glutamate. Reaction R00525. No gene is listed for this step.
Alternative to steps 4-5: N-Formimino-L-glutamate <=> L-Glutamate. 5-Formiminotetrahydrofolate + L-Glutamate <=> Tetrahydrofolate + N-Formimino-L-glutamate (R02287, EC 2.1.2.5). Catalysed by glutamate formiminotransferase / formiminotetrahydrofolate cyclodeaminase: 114963406.

[Glycine cleavage system (module M00621, complete in this genome)]
Step 1: Glycine + Lipoylprotein <=> [Protein]-S8-aminomethyldihydrolipoyllysine + CO2 (R03425, EC 1.4.4.2). Catalysed by glycine cleavage system P protein (glycine dehydrogenase): 114964840.
Step 2: [Protein]-S8-aminomethyldihydrolipoyllysine + Tetrahydrofolate <=> Dihydrolipoylprotein + 5,10-Methylenetetrahydrofolate + Ammonia (R04125, EC 2.1.2.10). Catalysed by glycine cleavage system T protein (aminomethyltransferase): 114953723.
Step 3: Dihydrolipoylprotein <=> Lipoylprotein. Dihydrolipoylprotein + NAD+ <=> Lipoylprotein + NADH + H+ (R03815, EC 1.8.1.4). Catalysed by dihydrolipoyl dehydrogenase: 114947985.
Step 4: From the substrate of step 2: Glycine + Tetrahydrofolate <=> Ammonia + 5,10-Methylenetetrahydrofolate. Glycine + Tetrahydrofolate + NAD+ <=> 5,10-Methylenetetrahydrofolate + Ammonia + CO2 + NADH + H+ (R01221, EC 1.4.1.27). Catalysed by glycine cleavage system P protein (glycine dehydrogenase): 114964840; dihydrolipoyl dehydrogenase: 114947985; glycine cleavage system T protein (aminomethyltransferase): 114953723; glycine cleavage system H protein: 114965165.

[Galactose degradation, Leloir pathway, galactose => alpha-D-glucose-1P (module M00632, complete in this genome)]
Step 1: D-Galactose <=> alpha-D-Galactose (R10619, EC 5.1.3.3). Catalysed by aldose 1-epimerase: 114957819.
Step 2: alpha-D-Galactose <=> alpha-D-Galactose 1-phosphate. ATP + alpha-D-Galactose <=> ADP + alpha-D-Galactose 1-phosphate (R01092, EC 2.7.1.6). Catalysed by galactokinase: 114976991.
Step 3: alpha-D-Galactose 1-phosphate + UDP-glucose <=> UDP-alpha-D-galactose + D-Glucose 1-phosphate. UDP-glucose + alpha-D-Galactose 1-phosphate <=> D-Glucose 1-phosphate + UDP-alpha-D-galactose (R00955, EC 2.7.7.12). Catalysed by UDPglucose--hexose-1-phosphate uridylyltransferase: 114954029.
Step 4: UDP-alpha-D-galactose <=> UDP-glucose. UDP-glucose <=> UDP-alpha-D-galactose (R00291, EC 5.1.3.2). Catalysed by UDP-glucose 4-epimerase: 114976304.

[Sulfoglycolipids biosynthesis, ceramide/1-alkyl-2-acylglycerol => sulfatide/seminolipid (module M00067, complete in this genome)]
Step 1: N-Acylsphingosine <=> Galactosylceramide. UDP-alpha-D-galactose + N-Acylsphingosine <=> UDP + Galactosylceramide (R01500, EC 2.4.1.47). Catalysed by ceramide galactosyltransferase: 114961539, 114967941.
Step 2: Galactosylceramide <=> Sulfatide. 3'-Phosphoadenylyl sulfate + Galactosylceramide <=> Adenosine 3',5'-bisphosphate + Sulfatide (R04017, EC 2.8.2.11). Catalysed by galactosylceramide sulfotransferase: 114954942, 114965943, 114975187, 114975781.
Step 3: New starting compound: 1-Alkyl-2-acylglycerol <=> Galactosyl-1-alkyl-2-acylglycerol. 1-Alkyl-2-acylglycerol + UDP-alpha-D-galactose <=> Galactosyl-1-alkyl-2-acylglycerol + UDP (R10804, EC 2.4.1.47). Catalysed by ceramide galactosyltransferase: 114961539, 114967941.
Step 4: Galactosyl-1-alkyl-2-acylglycerol <=> Seminolipid. 3'-Phosphoadenylyl sulfate + Galactosyl-1-alkyl-2-acylglycerol <=> Adenosine 3',5'-bisphosphate + Seminolipid (R10805, EC 2.8.2.11). Catalysed by galactosylceramide sulfotransferase: 114954942, 114965943, 114975187, 114975781.

[Dermatan sulfate degradation (module M00076, complete in this genome)]
Step 1: Dermatan sulfate <=> (GalNAc)2 (GlcA)1 (LIdoA)1 (S)3. Reaction R07820. No gene is listed for this step.
Step 2: (GalNAc)2 (GlcA)1 (LIdoA)1 (S)3 <=> (GalNAc)2 (GlcA)1 (LIdoA)1 (S)2. G13041 + H2O <=> G13042 + Sulfate (R07821, EC 3.1.6.13). Catalysed by iduronate 2-sulfatase: 114970454.
Step 3: (GalNAc)2 (GlcA)1 (LIdoA)1 (S)2 <=> (GalNAc)2 (GlcA)1 (S)2. G13042 + H2O <=> G12336 + L-Iduronic acid (R07822, EC 3.2.1.76). Catalysed by L-iduronidase: 114946909.
Step 4: (GalNAc)2 (GlcA)1 (S)2 <=> (GalNAc)2 (GlcA)1 (S)1. G12336 + H2O <=> G13043 + Sulfate (R07823, EC 3.1.6.12). Catalysed by arylsulfatase B: 114952768, 114952775, 114952793, 114958897, 114958932, 114962210, 114963012, 114966486, 114970384.
Step 5: (GalNAc)2 (GlcA)1 (S)1 <=> DWA-2. G13043 + H2O <=> DWA-2 + N-Acetylgalactosamine (R07824, EC 3.2.1.35). Catalysed by hyaluronoglucosaminidase: 114959196, 114975971.

[Fatty acid biosynthesis, initiation (module M00082, complete in this genome)]
Step 1: Acetyl-CoA <=> Malonyl-CoA. ATP + Acetyl-CoA + HCO3- <=> ADP + Orthophosphate + Malonyl-CoA (R00742, EC 6.4.1.2). Catalysed by acetyl-CoA carboxylase / biotin carboxylase 1: 114956195.
Step 2: Malonyl-CoA <=> Malonyl-[acyl-carrier protein]. Malonyl-CoA + Acyl-carrier protein <=> CoA + Malonyl-[acyl-carrier protein] (R01626, EC 2.3.1.39, 2.3.1.85). Catalysed by [acyl-carrier-protein] S-malonyltransferase: 114952620; fatty acid synthase, animal type: 114969596.
Step 3: From the substrate of step 1: Acetyl-CoA <=> Acetyl-[acyl-carrier protein]. Acetyl-CoA + Acyl-carrier protein <=> CoA + Acetyl-[acyl-carrier protein] (R01624, EC 2.3.1.85). Catalysed by fatty acid synthase, animal type: 114969596.
Step 4: Acetyl-[acyl-carrier protein] + Malonyl-[acyl-carrier protein] <=> Acetoacetyl-[acp]. Reaction R04355 (114969596, 114971801), as in step 1 of module M00083.

[Triacylglycerol biosynthesis (module M00089, complete in this genome)]
Step 1: sn-Glycerol 3-phosphate <=> 1-Acyl-sn-glycerol 3-phosphate. sn-Glycerol 3-phosphate + Acyl-CoA <=> 1-Acyl-sn-glycerol 3-phosphate + CoA (R00851, EC 2.3.1.15). Catalysed by glycerol-3-phosphate O-acyltransferase 1/2: 114976602; glycerol-3-phosphate O-acyltransferase 3/4: 114961075.
Step 2: 1-Acyl-sn-glycerol 3-phosphate <=> Phosphatidate. Phosphatidate + CoA <=> 1-Acyl-sn-glycerol 3-phosphate + Acyl-CoA (R02241, EC 2.3.1.51). Catalysed by lysophosphatidate acyltransferase: 114961628; lysocardiolipin and lysophospholipid acyltransferase: 114947493; lysophospholipid acyltransferase 1/2: 114961264, 114961266; lysophosphatidic acid acyltransferase / lysophosphatidylinositol acyltransferase: 114963859; lysophosphatidiate acyltransferase: 114968592.
Step 3: Phosphatidate <=> 1,2-Diacyl-sn-glycerol. Phosphatidate + H2O <=> 1,2-Diacyl-sn-glycerol + Orthophosphate (R02239, EC 3.1.3.4). Catalysed by phospholipid phosphatase: 114956521, 114971684, 114971685; phosphatidate phosphatase LPIN: 114970304.
Step 4: 1,2-Diacyl-sn-glycerol <=> Triacylglycerol. Triacylglycerol + CoA <=> 1,2-Diacyl-sn-glycerol + Acyl-CoA (R02251, EC 2.3.1.20). Catalysed by diacylglycerol O-acyltransferase 1: 114963989.

[UDP-GlcNAc biosynthesis, eukaryotes, Fru-6P => UDP-GlcNAc (module M00892, complete in this genome)]
Step 1: D-Fructose 6-phosphate <=> D-Glucosamine 6-phosphate. L-Glutamine + D-Fructose 6-phosphate <=> L-Glutamate + D-Glucosamine 6-phosphate (R00768, EC 2.6.1.16). Catalysed by glutamine---fructose-6-phosphate transaminase (isomerizing): 114969166.
Step 2: D-Glucosamine 6-phosphate <=> N-Acetyl-D-glucosamine 6-phosphate. Acetyl-CoA + D-Glucosamine 6-phosphate <=> CoA + N-Acetyl-D-glucosamine 6-phosphate (R02058, EC 2.3.1.4). Catalysed by glucosamine-phosphate N-acetyltransferase: 114956621.
Step 3: N-Acetyl-D-glucosamine 6-phosphate <=> N-Acetyl-alpha-D-glucosamine 1-phosphate (R08193, EC 5.4.2.3). Catalysed by phosphoacetylglucosamine mutase: 114959378.
Step 4: N-Acetyl-alpha-D-glucosamine 1-phosphate <=> UDP-N-acetyl-alpha-D-glucosamine. UTP + N-Acetyl-alpha-D-glucosamine 1-phosphate <=> Diphosphate + UDP-N-acetyl-alpha-D-glucosamine (R00416, EC 2.7.7.23). Catalysed by UDP-N-acetylglucosamine/UDP-N-acetylgalactosamine diphosphorylase: 114948073, 114948874.

[Proline metabolism (module M00972, complete in this genome)]
Step 1: L-Ornithine <=> L-Glutamate 5-semialdehyde. L-Ornithine + 2-Oxoglutarate <=> L-Glutamate 5-semialdehyde + L-Glutamate (R00667, EC 2.6.1.13). Catalysed by ornithine--oxo-acid transaminase: 114951212.
Step 2: L-Glutamate 5-semialdehyde <=> (S)-1-Pyrroline-5-carboxylate. L-Glutamate 5-semialdehyde <=> (S)-1-Pyrroline-5-carboxylate + H2O (R03314). Non-enzymatic.
Step 3: (S)-1-Pyrroline-5-carboxylate <=> L-Proline. L-Proline + NAD+ <=> (S)-1-Pyrroline-5-carboxylate + NADH + H+ (R01248, EC 1.5.1.2). Catalysed by pyrroline-5-carboxylate reductase: 114967382, 114967389, 114969999, 122947137. Alternatively: L-Proline + NADP+ <=> (S)-1-Pyrroline-5-carboxylate + NADPH + H+ (R01251, EC 1.5.1.2). Catalysed by pyrroline-5-carboxylate reductase: 114967382, 114967389, 114969999, 122947137.
Step 4: L-Proline <=> (S)-1-Pyrroline-5-carboxylate. L-Proline + Quinone <=> (S)-1-Pyrroline-5-carboxylate + Hydroquinone (R01253, EC 1.5.5.2). Catalysed by proline dehydrogenase: 114958005.

[Serine biosynthesis, glycerate-3P => serine (module M00020, complete in this genome)]
Step 1: 3-Phospho-D-glycerate <=> 3-Phosphonooxypyruvate. 3-Phospho-D-glycerate + NAD+ <=> 3-Phosphonooxypyruvate + NADH + H+ (R01513, EC 1.1.1.95). Catalysed by D-3-phosphoglycerate dehydrogenase / 2-oxoglutarate reductase: 114957246.
Step 2: 3-Phosphonooxypyruvate <=> O-Phospho-L-serine. O-Phospho-L-serine + 2-Oxoglutarate <=> 3-Phosphonooxypyruvate + L-Glutamate (R04173, EC 2.6.1.52). Catalysed by phosphoserine aminotransferase: 114967881.
Step 3: O-Phospho-L-serine <=> L-Serine. O-Phospho-L-serine + H2O <=> L-Serine + Orthophosphate (R00582, EC 3.1.3.3). Catalysed by phosphoserine phosphatase: 122947056.

[C10-C20 isoprenoid biosynthesis, non-plant eukaryotes (module M00367, complete in this genome)]
Step 1: Dimethylallyl diphosphate + Isopentenyl diphosphate <=> Geranyl diphosphate. Dimethylallyl diphosphate + Isopentenyl diphosphate <=> Diphosphate + Geranyl diphosphate (R01658, EC 2.5.1.1). Catalysed by farnesyl diphosphate synthase: 114949866; geranylgeranyl diphosphate synthase, type III: 114965437.
Step 2: Geranyl diphosphate + Isopentenyl diphosphate <=> trans,trans-Farnesyl diphosphate. Geranyl diphosphate + Isopentenyl diphosphate <=> Diphosphate + trans,trans-Farnesyl diphosphate (R02003, EC 2.5.1.10). Catalysed by farnesyl diphosphate synthase: 114949866; geranylgeranyl diphosphate synthase, type III: 114965437.
Step 3: trans,trans-Farnesyl diphosphate + Isopentenyl diphosphate <=> Geranylgeranyl diphosphate. trans,trans-Farnesyl diphosphate + Isopentenyl diphosphate <=> Diphosphate + Geranylgeranyl diphosphate (R02061, EC 2.5.1.29). Catalysed by geranylgeranyl diphosphate synthase, type III: 114965437.

[Inositol phosphate metabolism, Ins(1,3,4)P3 => phytate (module M00132, complete in this genome)]
Step 1: 1D-myo-Inositol 1,3,4-trisphosphate <=> 1D-myo-Inositol 1,3,4,6-tetrakisphosphate. ATP + 1D-myo-Inositol 1,3,4-trisphosphate <=> ADP + 1D-myo-Inositol 1,3,4,6-tetrakisphosphate (R03429, EC 2.7.1.159). Catalysed by inositol-1,3,4-trisphosphate 5/6-kinase / inositol-tetrakisphosphate 1-kinase: 114966681.
Step 2: 1D-myo-Inositol 1,3,4,6-tetrakisphosphate <=> 1D-myo-Inositol 1,3,4,5,6-pentakisphosphate. ATP + 1D-myo-Inositol 1,3,4,6-tetrakisphosphate <=> ADP + 1D-myo-Inositol 1,3,4,5,6-pentakisphosphate (R03478, EC 2.7.1.140). Catalysed by inositol-polyphosphate multikinase: 114972815.
Step 3: 1D-myo-Inositol 1,3,4,5,6-pentakisphosphate <=> Phytic acid. Phytic acid + ADP <=> 1D-myo-Inositol 1,3,4,5,6-pentakisphosphate + ATP (R05202, EC 2.7.1.158). Catalysed by inositol-pentakisphosphate 2-kinase: 114956389.

[Glycosaminoglycan biosynthesis, chondroitin sulfate backbone (module M00058, complete in this genome)]
Step 1: (Gal)2 (GlcA)1 (Xyl)1 (Ser)1 <=> (Gal)2 (GalNAc)1 (GlcA)1 (Xyl)1 (Ser)1. UDP-N-acetyl-D-galactosamine + G00157 <=> UDP + G00158 (R05929, EC 2.4.1.174). Catalysed by chondroitin sulfate N-acetylgalactosaminyltransferase 1/2: 114956205, 114966420.
Step 2: (Gal)2 (GalNAc)1 (GlcA)1 (Xyl)1 (Ser)1 <=> (Gal)2 (GalNAc)1 (GlcA)2 (Xyl)1 (Ser)1. UDP-D-glucuronate + G00158 <=> UDP + G00159 (R05931, EC 2.4.1.226). Catalysed by chondroitin polymerizing factor 2: 114966713; chondroitin sulfate synthase: 114966530, 114966601, 122958318.
